Phosphonate and phosphinate metabolism in Idiomarina loihiensis (strain ATCC BAA-735 / DSM 15497 / L2-TR)
Subsystem of Path2Models BMID000000141347, a genome-scale metabolic model of Idiomarina loihiensis (strain ATCC BAA-735 / DSM 15497 / L2-TR). It holds 2 reactions and 2 genes.
The model assigns no subsystems; reactions are grouped by the KEGG pathway of their KEGG reaction, so a group may be only a fragment of its pathway. Arrows are two-way because the pipeline did not curate directions.

reaction | equation | compartment | EC | gene rule | PMID
MNXR6705_i: Phosphonoacetate phosphonohydrolase | H2O + hydrogen phosphonatoacetate(2-) <=> H(+) + acetate + phosphate | intracellular | 3.11.1.2 | IL_RS12305 [IL2397] | -
MNXR18463_i: acetyl-CoA:demethylphosphinothricin N-acetyltransferase | H(+) + CoA + N-acetyl demethylphosphinothricin <=> acetyl-CoA(4-) + demethyl-phosphinothricin | intracellular | 2.3.1.- | IL_RS04000 [IL0786] | -

Genes: IL_RS12305, IL_RS04000